A KEGG organism pathway
Organism: Haloarcula sp. CBA1115 (Prokaryotes > Archaea > Methanobacteriota > Haloarcula)
Genes are placed on KEGG's reference pathway by orthology. The organism may not use every step.

## Reaction sequence 1
(1) Glycerone phosphate <=> D-Glyceraldehyde 3-phosphate. D-Glyceraldehyde 3-phosphate <=> Glycerone phosphate (R01015, EC 5.3.1.1). Catalysed by triosephosphate isomerase (TIM): SG26_13335.
(2) D-Glyceraldehyde 3-phosphate <=> 3-Phospho-D-glyceroyl phosphate. D-Glyceraldehyde 3-phosphate + Orthophosphate + NAD+ <=> 3-Phospho-D-glyceroyl phosphate + NADH + H+ (R01061, EC 1.2.1.12, 1.2.1.59). Catalysed by glyceraldehyde 3-phosphate dehydrogenase (phosphorylating): SG26_06515; glyceraldehyde-3-phosphate dehydrogenase (NAD(P)+) (phosphorylating): SG26_06160. Alternatively: D-Glyceraldehyde 3-phosphate + Orthophosphate + NADP+ <=> 3-Phospho-D-glyceroyl phosphate + NADPH + H+ (R01063, EC 1.2.1.59). Catalysed by glyceraldehyde-3-phosphate dehydrogenase (NAD(P)+) (phosphorylating): SG26_06160.
(3) 3-Phospho-D-glyceroyl phosphate <=> 3-Phospho-D-glycerate. ATP + 3-Phospho-D-glycerate <=> ADP + 3-Phospho-D-glyceroyl phosphate (R01512, EC 2.7.2.3). Catalysed by phosphoglycerate kinase: SG26_06520.
(4) 3-Phospho-D-glycerate <=> 2-Phospho-D-glycerate. 2-Phospho-D-glycerate <=> 3-Phospho-D-glycerate (R01518, EC 5.4.2.12). Catalysed by 2,3-bisphosphoglycerate-independent phosphoglycerate mutase: SG26_11025.
(5) 2-Phospho-D-glycerate <=> Phosphoenolpyruvate. 2-Phospho-D-glycerate <=> Phosphoenolpyruvate + H2O (R00658, EC 4.2.1.11). Catalysed by enolase 1/2/3: SG26_12000.
(6) Phosphoenolpyruvate => Pyruvate. ATP + Pyruvate <=> ADP + Phosphoenolpyruvate (R00200, EC 2.7.1.40). Catalysed by pyruvate kinase: SG26_14070.

## Reaction sequence 2
(1) Pyruvate + Thiamin diphosphate => 2-(alpha-Hydroxyethyl)thiamine diphosphate. Pyruvate + Thiamin diphosphate <=> 2-(alpha-Hydroxyethyl)thiamine diphosphate + CO2 (R00014, EC 1.2.4.1). Catalysed by pyruvate dehydrogenase E1 component subunit alpha: SG26_12340, SG26_00780, SG26_09010; pyruvate dehydrogenase E1 component subunit beta: SG26_09005, SG26_00785.
(2) 2-(alpha-Hydroxyethyl)thiamine diphosphate + Enzyme N6-(lipoyl)lysine <=> [Dihydrolipoyllysine-residue acetyltransferase] S-acetyldihydrolipoyllysine + Thiamin diphosphate (R03270, EC 1.2.4.1). Catalysed by pyruvate dehydrogenase E1 component subunit alpha: SG26_12340, SG26_00780, SG26_09010; pyruvate dehydrogenase E1 component subunit beta: SG26_09005, SG26_00785.
(3) [Dihydrolipoyllysine-residue acetyltransferase] S-acetyldihydrolipoyllysine <=> Acetyl-CoA + Enzyme N6-(dihydrolipoyl)lysine. Acetyl-CoA + Enzyme N6-(dihydrolipoyl)lysine <=> CoA + [Dihydrolipoyllysine-residue acetyltransferase] S-acetyldihydrolipoyllysine (R02569, EC 2.3.1.12). Catalysed by pyruvate dehydrogenase E2 component (dihydrolipoyllysine-residue acetyltransferase): SG26_09000, SG26_00790.
  Alternative to steps 1-3: Pyruvate => Acetyl-CoA. Pyruvate + CoA + NAD+ <=> Acetyl-CoA + CO2 + NADH + H+ (R00209, EC 1.2.1.104). Catalysed by pyruvate dehydrogenase E1 component subunit alpha: SG26_12340, SG26_00780, SG26_09010; pyruvate dehydrogenase E1 component subunit beta: SG26_09005, SG26_00785; dihydrolipoyl dehydrogenase: SG26_00795, SG26_08990; pyruvate dehydrogenase E2 component (dihydrolipoyllysine-residue acetyltransferase): SG26_09000, SG26_00790. Alternatively: 2 Reduced ferredoxin + Acetyl-CoA + CO2 + 2 H+ <=> 2 Oxidized ferredoxin + Pyruvate + CoA (R01196, EC 1.2.7.1, 1.2.7.11). Catalysed by pyruvate ferredoxin oxidoreductase alpha subunit: SG26_01845; pyruvate ferredoxin oxidoreductase beta subunit: SG26_01850; 2-oxoglutarate/2-oxoacid ferredoxin oxidoreductase subunit alpha: SG26_14830; 2-oxoglutarate/2-oxoacid ferredoxin oxidoreductase subunit beta: SG26_14835.
(4) Enzyme N6-(dihydrolipoyl)lysine <=> Enzyme N6-(lipoyl)lysine. Enzyme N6-(dihydrolipoyl)lysine + NAD+ <=> Enzyme N6-(lipoyl)lysine + NADH + H+ (R07618, EC 1.8.1.4). Catalysed by dihydrolipoyl dehydrogenase: SG26_00795, SG26_08990.

## Reaction sequence 3 (genes listed for only part of it)
(1) alpha-D-Glucose => alpha-D-Glucose 6-phosphate. ATP + alpha-D-Glucose <=> ADP + alpha-D-Glucose 6-phosphate (R01786, EC 2.7.1.2). Catalysed by glucokinase: SG26_14075.
(2) alpha-D-Glucose 6-phosphate <=> D-Fructose 6-phosphate (R13199, EC 5.3.1.9). Catalysed by glucose-6-phosphate isomerase: SG26_10200.
(3) D-Fructose 6-phosphate => D-Fructose 1,6-bisphosphate. Reaction R00756 or R05805. No gene is listed for this step.
(4) D-Fructose 1,6-bisphosphate <=> Glycerone phosphate + D-Glyceraldehyde 3-phosphate (R01068, EC 4.1.2.13). Catalysed by fructose-bisphosphate aldolase, class I: SG26_13205; fructose-bisphosphate aldolase / 2-amino-3,7-dideoxy-D-threo-hept-6-ulosonate synthase: SG26_04510.
(5) Glycerone phosphate <=> D-Glyceraldehyde 3-phosphate. Reaction R01015 (SG26_13335), as in step 1 of reaction sequence 1.
(6) D-Glyceraldehyde 3-phosphate <=> 3-Phospho-D-glyceroyl phosphate. Reaction R01061 (SG26_06515, SG26_06160), as in step 2 of reaction sequence 1. Alternatively: Reaction R01063 (SG26_06160), as in step 2 of reaction sequence 1.
(7) 3-Phospho-D-glyceroyl phosphate <=> 3-Phospho-D-glycerate. Reaction R01512 (SG26_06520), as in step 3 of reaction sequence 1.
(8) 3-Phospho-D-glycerate <=> 2-Phospho-D-glycerate. Reaction R01518 (SG26_11025), as in step 4 of reaction sequence 1.
(9) 2-Phospho-D-glycerate <=> Phosphoenolpyruvate. Reaction R00658 (SG26_12000), as in step 5 of reaction sequence 1.
(10) Phosphoenolpyruvate => Pyruvate. Reaction R00200 (SG26_14070), as in step 6 of reaction sequence 1.

## Further reactions
  D-Fructose 1,6-bisphosphate => D-Fructose 6-phosphate. D-Fructose 1,6-bisphosphate + H2O <=> D-Fructose 6-phosphate + Orthophosphate (R00762, EC 3.1.3.11). Catalysed by fructose-1,6-bisphosphatase I: SG26_15100, SG26_16625.
  beta-D-Glucose => beta-D-Glucose 6-phosphate. ATP + beta-D-Glucose <=> ADP + beta-D-Glucose 6-phosphate (R01600, EC 2.7.1.2). Catalysed by glucokinase: SG26_14075.
  alpha-D-Glucose 6-phosphate <=> beta-D-Glucose 6-phosphate (R02739, EC 5.3.1.9). Catalysed by glucose-6-phosphate isomerase: SG26_10200.
  alpha-D-Glucose 6-phosphate <=> beta-D-Fructose 6-phosphate (R02740, EC 5.3.1.9). Catalysed by glucose-6-phosphate isomerase: SG26_10200.
  Pyruvate <=> Phosphoenolpyruvate. ATP + Pyruvate + H2O <=> AMP + Phosphoenolpyruvate + Orthophosphate (R00199, EC 2.7.9.2). Catalysed by pyruvate, water dikinase: SG26_04160.
  Acetyl-CoA => Acetate. ATP + Acetate + CoA <=> ADP + Acetyl-CoA + Orthophosphate (R00229, EC 6.2.1.13). Catalysed by acetate---CoA ligase (ADP-forming): SG26_15620.
  Acetate => Acetyl-CoA. ATP + Acetate + CoA <=> AMP + Diphosphate + Acetyl-CoA (R00235, EC 6.2.1.1). Catalysed by acetyl-CoA synthetase: SG26_02150, SG26_00720, SG26_10285, SG26_10295, SG26_14540, SG26_00480.
  Acetaldehyde <=> Acetate. Acetaldehyde + NAD+ + H2O <=> Acetate + NADH + H+ (R00710, EC 1.2.1.3). Catalysed by aldehyde dehydrogenase (NAD+): SG26_06890, SG26_04945, SG26_12565, SG26_00555.
  D-Glucose 1-phosphate <=> alpha-D-Glucose 6-phosphate (R00959, EC 5.4.2.2). Catalysed by phosphomannomutase / phosphoglucomutase: SG26_07125.

## Compounds on the reference map, across all species
Pyruvate; Acetyl-CoA; D-Glucose; Acetate; Oxaloacetate; Thiamin diphosphate; Phosphoenolpyruvate; Acetaldehyde; D-Fructose 6-phosphate; D-Glucose 1-phosphate; Glycerone phosphate; D-Glyceraldehyde 3-phosphate; (S)-Lactate; 3-Phospho-D-glycerate; beta-D-Glucose; 3-Phospho-D-glyceroyl phosphate; alpha-D-Glucose; D-Fructose 1,6-bisphosphate; Ethanol; 2-Phospho-D-glycerate; alpha-D-Glucose 6-phosphate; 2,3-Bisphospho-D-glycerate; beta-D-Glucose 6-phosphate; Salicin; 2-(alpha-Hydroxyethyl)thiamine diphosphate; Arbutin; Arbutin 6-phosphate; Salicin 6-phosphate; Enzyme N6-(lipoyl)lysine; Enzyme N6-(dihydrolipoyl)lysine; [Dihydrolipoyllysine-residue acetyltransferase] S-acetyldihydrolipoyllysine

This pathway is Glycolysis / Gluconeogenesis - Haloarcula sp. CBA1115.
KEGG pathway hab00010
Class: Metabolism > Carbohydrate metabolism

Glycolysis is the process of converting glucose into pyruvate and generating small amounts of ATP (energy) and NADH (reducing power). It is a central pathway that produces important precursor metabolites: six-carbon compounds of glucose-6P and fructose-6P and three-carbon compounds of glycerone-P, glyceraldehyde-3P, glycerate-3P, phosphoenolpyruvate, and pyruvate. Acetyl-CoA, another important precursor metabolite, is produced by oxidative decarboxylation of pyruvate. When the enzyme genes of this pathway are examined in completely sequenced genomes, the reaction steps of three-carbon compounds from glycerone-P to pyruvate form a conserved core module, which is found in almost all organisms and which sometimes contains operon structures in bacterial genomes. Gluconeogenesis is a synthesis pathway of glucose from noncarbohydrate precursors. It is essentially a reversal of glycolysis with minor variations of alternative paths.

## Modules complete in this genome
  Glycolysis, core module involving three-carbon compounds (M00002)
  Pyruvate oxidation, pyruvate => acetyl-CoA (M00307)

## Related pathways
  Citrate cycle (TCA cycle); Pentose phosphate pathway; Starch and sucrose metabolism; Pyruvate metabolism; Propanoate metabolism; Carbon fixation by Calvin cycle
